Murein Recycling in Escherichia coli (genome 562.54032)
Subsystem of BiGGr 562_54032, a genome-scale metabolic model of Escherichia coli (genome 562.54032). It holds 38 reactions and 40 genes.

- D-alanyl-D-alanine zwitterion + H2O -> 2 D-alanine in the cytosol. D-alanine-D-alanine dipeptidase (EC 3.4.13.22), encoded by HKJMPFOO_01391. Rhea 20661.
- Two disacharide linked murein units, pentapeptide crosslinked tetrapeptide (A2pm->D-ala) (middle of chain) + H2O -> Two linked disacharide pentapeptide and tetrapeptide murein units (uncrosslinked, middle of chain) in the periplasm. Murein D,D-endopeptidase (murein5px4p) (periplasm), encoded by HKJMPFOO_03095 or HKJMPFOO_02236 or HKJMPFOO_02038 or HKJMPFOO_02079 or HKJMPFOO_00260 or HKJMPFOO_01533 or HKJMPFOO_01745.
- Three disacharide linked murein units (tetrapeptide crosslinked tetrapeptide (A2pm->D-ala) & tetrapeptide corsslinked tetrapeptide (A2pm->D-ala)) (middle of chain) + H2O -> Three disacharide linked murein units (tetrapeptide crosslinked tetrapeptide (A2pm->D-ala), one uncrosslinked tetrapaptide) (middle of chain) in the periplasm. Murein D,D-endopeptidase (murein4px4px4p) (periplasm), encoded by HKJMPFOO_03095 or HKJMPFOO_02236 or HKJMPFOO_02038 or HKJMPFOO_00260 or HKJMPFOO_02079 or HKJMPFOO_01533 or HKJMPFOO_01745.
- Three disacharide linked murein units (tetrapeptide crosslinked tetrapeptide (A2pm->D-ala), one uncrosslinked tetrapaptide) (middle of chain) -> N-Acetyl-D-glucosamine(anhydrous)N-Acetylmuramyl-tetrapeptide + Two disacharide linked murein units, tetrapeptide corsslinked tetrapeptide (A2pm->D-ala) (middle of chain) in the periplasm. Murein lytic transglycosylase (murein4px4p4p) (periplasm), encoded by HKJMPFOO_04316 or HKJMPFOO_02673 or HKJMPFOO_02560 or HKJMPFOO_01099 or HKJMPFOO_02821 or HKJMPFOO_02451 or HKJMPFOO_00025 or HKJMPFOO_01022.
- N-Acetyl-D-glucosamine(anhydrous)N-Acetylmuramyl-tetrapeptide [periplasm] + hydron [periplasm] -> N-Acetyl-D-glucosamine(anhydrous)N-Acetylmuramyl-tetrapeptide [cytosol] + hydron [cytosol]. GlcNAc-anhMurNAc tetrapeptide transport in via proton symport (periplasm), encoded by HKJMPFOO_00317.
- N-Acetyl-D-glucosamine(anhydrous)N-Acetylmuramyl-tetrapeptide + H2O -> L-alanine-D-glutamate-meso-2,6-diaminoheptanedioate-D-alanine + N-Acetyl-D-glucosamine(anhydrous)N-Acetylmuramic acid in the cytosol. N-Acetyl-D-glucosamine(anhydrous)N-Acetylmuramyl-tetrapeptide amidase, encoded by HKJMPFOO_04432.
- L-alanine-D-glutamate-meso-2,6-diaminoheptanedioate-D-alanine + H2O -> L-alanine-D-glutamate-meso-2,6-diaminoheptanedioate + D-alanine in the cytosol. Tetrapeptide L,D-carboxypeptidase, encoded by HKJMPFOO_01098.
- L-alanine-D-glutamate-meso-2,6-diaminoheptanedioate + H2O -> meso-2,6-diaminopimelic acid dizwitterion + L-alanyl-D-glutamate(1-) in the cytosol. L-alanyl-gamma-D-glutamyl-meso-diaminopimelate hydrolase, encoded by HKJMPFOO_01254.
- L-alanyl-D-glutamate(1-) <-> L-alanyl-L-glutamate(1-) in the cytosol. L-alanyl-gamma-glutamate epimerase (EC 5.1.1.20), encoded by HKJMPFOO_01253. Rhea 28394.
- L-alanyl-L-glutamate(1-) + H2O -> L-alanine + L-glutamate(1-) in the cytosol. L-alanyl-gamma-L-glutamate peptidase (EC 3.4.13.18), encoded by HKJMPFOO_00079. Rhea 29335.
- L-alanine-D-glutamate-meso-2,6-diaminoheptanedioate + ATP(4-) + UDP-N-acetyl-alpha-D-muramate(3-) -> ADP(3-) + hydron + phosphate + UDP-N-acetyl-alpha-D-muramoyl-L-alanyl-D-gamma-glutamyl-meso-2,6-diaminoheptanedioate(4-) in the cytosol. UDP-N-acetylmuramate:L-alanyl-gamma-D-glutamyl-meso-diaminopimelate ligase, encoded by HKJMPFOO_04188.
- L-alanine-D-glutamate-meso-2,6-diaminoheptanedioate-D-alanine + ATP(4-) + UDP-N-acetyl-alpha-D-muramate(3-) -> UDP-N-acetylmuramoyl-L-alanyl-D-gamma-glutamyl-meso-2,6-diaminopimelate-D-alanine + ADP(3-) + hydron + phosphate in the cytosol. UDP-N-acetylmuramate:L-alanyl-gamma-D-glutamyl-meso-diaminopimelate-D-alanine ligase, encoded by HKJMPFOO_04188.
- UDP-N-acetylmuramoyl-L-alanyl-D-gamma-glutamyl-meso-2,6-diaminopimelate-D-alanine + H2O -> D-alanine + UDP-N-acetyl-alpha-D-muramoyl-L-alanyl-D-gamma-glutamyl-meso-2,6-diaminoheptanedioate(4-) in the cytosol. UDP-N-acetylmuramoyl-L-alanyl-D-gamma-glutamyl-meso-2,6-diaminopimelate-D-alanine L,D-carboxypeptidase, encoded by HKJMPFOO_01098.
- N-Acetyl-D-glucosamine(anhydrous)N-Acetylmuramic acid + H2O -> N-acetyl-D-glucosamine + 1,6-anhydro-N-acetyl-beta-muramate in the cytosol. N-Acetyl-D-glucosamine(anhydrous)N-Acetylmuramyl beta -1,4-N-acetylglucosaminidase, encoded by HKJMPFOO_01032.
- N-acetyl-D-glucosamine + ATP(4-) -> N-acetyl-D-glucosamine 6-phosphate(2-) + ADP(3-) + hydron in the cytosol. N-acetylglucosamine kinase (EC 2.7.1.59), encoded by HKJMPFOO_01044. Rhea 17417.
- 1,6-anhydro-N-acetyl-beta-muramate + ATP(4-) + H2O -> N-acetyl-beta-muramate 6-phosphate + ADP(3-) + hydron in the cytosol. 1,6-anhydrous-N-Acetylmuramate kinase, encoded by HKJMPFOO_01518.
- N-Acetyl-D-glucosamine(anhydrous)N-Acetylmuramyl-tetrapeptide + H2O -> N-Acetyl-D-glucosamine(anhydrous)N-Acetylmuramyl-tripeptide + D-alanine in the cytosol. N-Acetyl-D-glucosamine(anhydrous)N-Acetylmuramyl-tetrapeptide L,D-carboxypeptidase, encoded by HKJMPFOO_01098.
- N-Acetyl-D-glucosamine(anhydrous)N-Acetylmuramyl-tripeptide + H2O -> L-alanine-D-glutamate-meso-2,6-diaminoheptanedioate + N-Acetyl-D-glucosamine(anhydrous)N-Acetylmuramic acid in the cytosol. N-Acetyl-D-glucosamine(anhydrous)N-Acetylmuramyl-tripeptide amidase, encoded by HKJMPFOO_04432.
- N-Acetyl-D-glucosamine(anhydrous)N-Acetylmuramyl-tripeptide + H2O -> 1,6-anhydrous-N-Acetylmuramyl-tripeptide + N-acetyl-D-glucosamine in the cytosol. N-Acetyl-D-glucosamine(anhydrous)N-Acetylmuramyl-tripeptide beta -1,4-N-acetylglucosaminidase, encoded by HKJMPFOO_01032.
- 1,6-anhydrous-N-Acetylmuramyl-tripeptide + H2O -> L-alanine-D-glutamate-meso-2,6-diaminoheptanedioate + 1,6-anhydro-N-acetyl-beta-muramate in the cytosol. Anhydrous-N-Acetylmuramyl-tripeptide amidase, encoded by HKJMPFOO_04432.
- N-Acetyl-D-glucosamine(anhydrous)N-Acetylmuramyl-tetrapeptide + H2O -> 1,6-anhydrous-N-Acetylmuramyl-tetrapeptide + N-acetyl-D-glucosamine in the cytosol. N-Acetyl-D-glucosamine(anhydrous)N-Acetylmuramyl-tetrapeptide beta -1,4-N-acetylglucosaminidase, encoded by HKJMPFOO_01032.
- 1,6-anhydrous-N-Acetylmuramyl-tetrapeptide + H2O -> 1,6-anhydrous-N-Acetylmuramyl-tripeptide + D-alanine in the cytosol. Anhydrous-N-Acetylmuramyl-tetrapeptide L,D-carboxypeptidase, encoded by HKJMPFOO_01098.
- 1,6-anhydrous-N-Acetylmuramyl-tetrapeptide + H2O -> L-alanine-D-glutamate-meso-2,6-diaminoheptanedioate-D-alanine + 1,6-anhydro-N-acetyl-beta-muramate in the cytosol. Anhydrous-N-Acetylmuramyl-tetrapeptide amidase, encoded by HKJMPFOO_04432.
- N-Acetyl-D-glucosamine(anhydrous)N-Acetylmuramyl-tetrapeptide + H2O -> L-alanine-D-glutamate-meso-2,6-diaminoheptanedioate-D-alanine + N-Acetyl-D-glucosamine(anhydrous)N-Acetylmuramic acid in the periplasm. N-Acetyl-D-glucosamine(anhydrous)N-Acetylmuramyl-tetrapeptide amidase (periplasm), encoded by HKJMPFOO_02675 or HKJMPFOO_04121 or HKJMPFOO_02334 or HKJMPFOO_00752.
- L-alanine-D-glutamate-meso-2,6-diaminoheptanedioate-D-alanine [periplasm] + ATP(4-) [cytosol] + H2O [cytosol] -> L-alanine-D-glutamate-meso-2,6-diaminoheptanedioate-D-alanine [cytosol] + ADP(3-) [cytosol] + hydron [cytosol] + phosphate [cytosol]. Tetrapeptide (LalaDgluMdapDala) transport via ABC system (periplasm), encoded by (HKJMPFOO_01154 and HKJMPFOO_01158 and HKJMPFOO_01155 and HKJMPFOO_01156 and HKJMPFOO_01157) or (HKJMPFOO_02081 and HKJMPFOO_02084 and HKJMPFOO_02082 and HKJMPFOO_02083).
- L-alanine-D-glutamate-meso-2,6-diaminoheptanedioate-D-alanine + H2O -> L-alanine-D-glutamate-meso-2,6-diaminoheptanedioate + D-alanine in the periplasm. Tetrapeptide L,D-carboxypeptidase (periplasm), encoded by HKJMPFOO_02079.
- L-alanine-D-glutamate-meso-2,6-diaminoheptanedioate [periplasm] + ATP(4-) [cytosol] + H2O [cytosol] -> L-alanine-D-glutamate-meso-2,6-diaminoheptanedioate [cytosol] + ADP(3-) [cytosol] + hydron [cytosol] + phosphate [cytosol]. Tripeptide (LalaDgluMdap) transport via ABC system (periplasm), encoded by (HKJMPFOO_01156 and HKJMPFOO_01158 and HKJMPFOO_01155 and HKJMPFOO_01259 and HKJMPFOO_01157) or (HKJMPFOO_02081 and HKJMPFOO_02084 and HKJMPFOO_02082 and HKJMPFOO_02083) or (HKJMPFOO_01156 and HKJMPFOO_01158 and HKJMPFOO_01157 and HKJMPFOO_01155 and HKJMPFOO_01154).
- N-Acetyl-D-glucosamine(anhydrous)N-Acetylmuramic acid [periplasm] + hydron [periplasm] -> N-Acetyl-D-glucosamine(anhydrous)N-Acetylmuramic acid [cytosol] + hydron [cytosol]. GlcNAc-anhMurNAc transport in via proton symport (periplasm), encoded by HKJMPFOO_00317.
- N-Acetyl-D-glucosamine(anhydrous)N-Acetylmuramyl-tetrapeptide + H2O -> N-Acetyl-D-glucosamine(anhydrous)N-Acetylmuramyl-tripeptide + D-alanine in the periplasm. N-Acetyl-D-glucosamine(anhydrous)N-Acetylmuramyl-tetrapeptide L,D-carboxypeptidase (periplasmic), encoded by HKJMPFOO_02079.
- N-Acetyl-D-glucosamine(anhydrous)N-Acetylmuramyl-tripeptide [periplasm] + hydron [periplasm] -> N-Acetyl-D-glucosamine(anhydrous)N-Acetylmuramyl-tripeptide [cytosol] + hydron [cytosol]. GlcNAc-anhMurNAc tripeptide transport in via proton symport (periplasm), encoded by HKJMPFOO_00317.
- N-Acetyl-D-glucosamine(anhydrous)N-Acetylmuramyl-tripeptide + H2O -> L-alanine-D-glutamate-meso-2,6-diaminoheptanedioate + N-Acetyl-D-glucosamine(anhydrous)N-Acetylmuramic acid in the periplasm. N-Acetyl-D-glucosamine(anhydrous)N-Acetylmuramyl-tripeptide amidase (periplasm), encoded by HKJMPFOO_04121 or HKJMPFOO_02334 or HKJMPFOO_02675 or HKJMPFOO_00752.
- Two disacharide linked murein units, tetrapeptide corsslinked tetrapeptide (A2pm->D-ala) (middle of chain) + H2O -> Two linked disacharide tetrapeptide murein units (uncrosslinked, middle of chain) in the periplasm. Murein D,D-endopeptidase (murein4px4p) (periplasm), encoded by HKJMPFOO_03095 or HKJMPFOO_02236 or HKJMPFOO_02038 or HKJMPFOO_01533 or HKJMPFOO_01745 or HKJMPFOO_02079 or HKJMPFOO_00260.
- Two linked disacharide tetrapeptide murein units (uncrosslinked, middle of chain) -> 2 N-Acetyl-D-glucosamine(anhydrous)N-Acetylmuramyl-tetrapeptide in the periplasm. Murein lytic transglycosylase (murein4p4p) (periplasm), encoded by HKJMPFOO_02821 or HKJMPFOO_04316 or HKJMPFOO_02673 or HKJMPFOO_02560 or HKJMPFOO_01099 or HKJMPFOO_02451 or HKJMPFOO_00025 or HKJMPFOO_01022.
- Two disacharide linked murein units, tripeptide crosslinked tetrapeptide (A2pm->D-ala) (middle of chain) + H2O -> Two linked disacharide tetrapeptide and tripeptide murein units (uncrosslinked, middle of chain) in the periplasm. Murein D,D-endopeptidase (murein3px4p) (periplasm), encoded by HKJMPFOO_03095 or HKJMPFOO_02236 or HKJMPFOO_02038 or HKJMPFOO_01533 or HKJMPFOO_01745 or HKJMPFOO_02079 or HKJMPFOO_00260.
- Two linked disacharide tetrapeptide and tripeptide murein units (uncrosslinked, middle of chain) -> N-Acetyl-D-glucosamine(anhydrous)N-Acetylmuramyl-tripeptide + N-Acetyl-D-glucosamine(anhydrous)N-Acetylmuramyl-tetrapeptide in the periplasm. Murein lytic transglycosylase (murein4p3p) (periplasm), encoded by HKJMPFOO_02821 or HKJMPFOO_04316 or HKJMPFOO_02673 or HKJMPFOO_02560 or HKJMPFOO_01099 or HKJMPFOO_02451 or HKJMPFOO_00025 or HKJMPFOO_01022.
- Two disacharide linked murein units, tripeptide crosslinked tripeptide (A2pm->A2pm) (middle of chain) + H2O -> Two linked disacharide tripeptide murein units (uncrosslinked, middle of chain) in the periplasm. Murein L,D-endopeptidase (murein3px3p) (periplasm), encoded by HKJMPFOO_02236.
- Two linked disacharide tripeptide murein units (uncrosslinked, middle of chain) -> 2 N-Acetyl-D-glucosamine(anhydrous)N-Acetylmuramyl-tripeptide in the periplasm. Murein lytic transglycosylase (murein3p3p) (periplasm), encoded by HKJMPFOO_04316 or HKJMPFOO_02673 or HKJMPFOO_02560 or HKJMPFOO_01099 or HKJMPFOO_02821 or HKJMPFOO_02451 or HKJMPFOO_00025 or HKJMPFOO_01022.
- Two disacharide linked murein units, pentapeptide corsslinked tripeptide (A2pm->A2pm) (middle of chain) + H2O -> Two linked disacharide pentapeptide and tripeptide murein units (uncrosslinked, middle of chain) in the periplasm. Murein L,D-endopeptidase (murein5px3p) (periplasm), encoded by HKJMPFOO_02236.

Genes: HKJMPFOO_01044, HKJMPFOO_01254, HKJMPFOO_01253, HKJMPFOO_04432, HKJMPFOO_01098, HKJMPFOO_01156, HKJMPFOO_01158, HKJMPFOO_01155, HKJMPFOO_01259, HKJMPFOO_01157, HKJMPFOO_02081, HKJMPFOO_02084, HKJMPFOO_02082, HKJMPFOO_02083, HKJMPFOO_01154, HKJMPFOO_00317, HKJMPFOO_00079, HKJMPFOO_02675, HKJMPFOO_04121, HKJMPFOO_02334, HKJMPFOO_00752, HKJMPFOO_02079, HKJMPFOO_01518, HKJMPFOO_01032, HKJMPFOO_01391, HKJMPFOO_04316, HKJMPFOO_02673, HKJMPFOO_02560, HKJMPFOO_01099, HKJMPFOO_02821, HKJMPFOO_02451, HKJMPFOO_00025, HKJMPFOO_01022, HKJMPFOO_03095, HKJMPFOO_02236, HKJMPFOO_02038, HKJMPFOO_00260, HKJMPFOO_01533, HKJMPFOO_01745, HKJMPFOO_04188